1262708.0 (lanl/friendlyNets): D-Alanine metabolism
Organism: Bacillus sp. CAG:988
3 reactions and 1 gene.
The model file names no subsystems; reactions are grouped by the subsystem or pathway that their identifiers have in BiGG, VMH, KEGG or MetaCyc, so a group may be only a fragment of its pathway.

- Pyruvate + D-Glutamate -> 2-Oxoglutarate + D-Alanine in the cytosol. D-Alanine:2-oxoglutarate aminotransferase (EC 2.6.1.21), no gene assigned.
- ATP + 2 D-Alanine -> ADP + Phosphate + H+ + Ala-Ala in the cytosol. D-AlanineD-Alanine ligase (ADP-forming) (EC 6.3.2.4), encoded by CDE07959.1.
- L-Alanine -> D-Alanine in the cytosol. alanine racemase (EC 5.1.1.1), no gene assigned.